Ubiquinone and other terpenoid-quinone biosynthesis - Prosthecochloris sp. CIB 2401
KEGG pathway proc00130
Organism: Prosthecochloris sp. CIB 2401 (Prokaryotes > Bacteria > Chlorobiota > Prosthecochloris)
Derived from the reference map by orthology, which does not show that the pathway is active here.
Class: Metabolism > Metabolism of cofactors and vitamins

Menaquinone biosynthesis, chorismate (+ polyprenyl-PP) => menaquinol (module M00116, complete in this genome):
(1) Chorismate <=> Isochorismate (R01717, EC 5.4.4.2). Catalysed by menaquinone-specific isochorismate synthase: menF (Ptc2401_01965).
(2) Isochorismate => 2-Succinyl-5-enolpyruvyl-6-hydroxy-3-cyclohexene-1-carboxylate. Isochorismate + 2-Oxoglutarate <=> 2-Succinyl-5-enolpyruvyl-6-hydroxy-3-cyclohexene-1-carboxylate + CO2 (R08165, EC 2.2.1.9). Catalysed by 2-succinyl-5-enolpyruvyl-6-hydroxy-3-cyclohexene-1-carboxylate synthase: menD (Ptc2401_01966).
(3) 2-Succinyl-5-enolpyruvyl-6-hydroxy-3-cyclohexene-1-carboxylate => (1R,6R)-6-Hydroxy-2-succinylcyclohexa-2,4-diene-1-carboxylate. 2-Succinyl-5-enolpyruvyl-6-hydroxy-3-cyclohexene-1-carboxylate <=> (1R,6R)-6-Hydroxy-2-succinylcyclohexa-2,4-diene-1-carboxylate + Pyruvate (R08166, EC 4.2.99.20). Catalysed by 2-succinyl-6-hydroxy-2,4-cyclohexadiene-1-carboxylate synthase: menH (Ptc2401_01967).
(4) (1R,6R)-6-Hydroxy-2-succinylcyclohexa-2,4-diene-1-carboxylate => 2-Succinylbenzoate. 2-Succinylbenzoate + H2O <=> (1R,6R)-6-Hydroxy-2-succinylcyclohexa-2,4-diene-1-carboxylate (R04031, EC 4.2.1.113). Catalysed by o-succinylbenzoate synthase: menC (Ptc2401_01969).
(5) 2-Succinylbenzoate => 2-Succinylbenzoyl-CoA. ATP + 2-Succinylbenzoate + CoA <=> AMP + Diphosphate + 2-Succinylbenzoyl-CoA (R04030, EC 6.2.1.26). Catalysed by o-succinylbenzoate---CoA ligase: menE (Ptc2401_01970).
(6) 2-Succinylbenzoyl-CoA <=> 1,4-Dihydroxy-2-naphthoyl-CoA. 2-Succinylbenzoyl-CoA <=> 1,4-Dihydroxy-2-naphthoyl-CoA + H2O (R07263, EC 4.1.3.36). Catalysed by naphthoate synthase: menB (Ptc2401_01968).
(7) 1,4-Dihydroxy-2-naphthoyl-CoA => 1,4-Dihydroxy-2-naphthoate. 1,4-Dihydroxy-2-naphthoyl-CoA + H2O <=> 1,4-Dihydroxy-2-naphthoate + CoA (R07262, EC 3.1.2.28). Catalysed by 1,4-dihydroxy-2-naphthoyl-CoA hydrolase: Ptc2401_00734.
(8) 1,4-Dihydroxy-2-naphthoate + all-trans-Polyprenyl diphosphate => Demethylmenaquinol. all-trans-Polyprenyl diphosphate + 1,4-Dihydroxy-2-naphthoate <=> Demethylmenaquinol + Diphosphate + CO2 (R10757, EC 2.5.1.74). Catalysed by 1,4-dihydroxy-2-naphthoate polyprenyltransferase: menA (Ptc2401_00599).
(9) Demethylmenaquinol => Menaquinol. Demethylmenaquinol + S-Adenosyl-L-methionine <=> Menaquinol + S-Adenosyl-L-homocysteine (R09736, EC 2.1.1.163). Catalysed by demethylmenaquinone methyltransferase / 2-methoxy-6-polyprenyl-1,4-benzoquinol methylase: ubiE (Ptc2401_00447).

Further reactions:
- 2-Methoxy-6-all-trans-polyprenyl-1,4-benzoquinol => 5-Methoxy-2-methyl-3-(all-trans-polyprenyl)benzene-1,4-diol. S-Adenosyl-L-methionine + 2-Methoxy-6-all-trans-polyprenyl-1,4-benzoquinol <=> S-Adenosyl-L-homocysteine + 5-Methoxy-2-methyl-3-(all-trans-polyprenyl)benzene-1,4-diol (R09737, EC 2.1.1.201). Catalysed by demethylmenaquinone methyltransferase / 2-methoxy-6-polyprenyl-1,4-benzoquinol methylase: ubiE.
- 2-Polyprenyl-6-methoxy-1,4-benzoquinone + S-Adenosyl-L-methionine <=> 2-Polyprenyl-3-methyl-6-methoxy-1,4-benzoquinone + S-Adenosyl-L-homocysteine (R08774). Catalysed by demethylmenaquinone methyltransferase / 2-methoxy-6-polyprenyl-1,4-benzoquinol methylase: ubiE.

Modules complete in this genome:
- Menaquinone biosynthesis, chorismate (+ polyprenyl-PP) => menaquinol (M00116)
